blankName (saracardoso/Metabolic_Models): Transport reactions (part 13 of 20)
Organism: Homo sapiens
4034 reactions and 586 genes.

- mem2emgacpail_prot heparan sulfate [cytosol] ⇌ mem2emgacpail_prot heparan sulfate [extracellular]. MAR09663, no gene assigned.
- dem2emgacpail_prot heparan sulfate [endoplasmic reticulum] ⇌ dem2emgacpail_prot heparan sulfate [cytosol]. MAR09632, no gene assigned.
- dem2emgacpail_prot heparan sulfate [cytosol] ⇌ dem2emgacpail_prot heparan sulfate [extracellular]. MAR09654, no gene assigned.
- dgpi_prot heparan sulfate [endoplasmic reticulum] ⇌ dgpi_prot heparan sulfate [cytosol]. MAR09633, no gene assigned.
- dgpi_prot heparan sulfate [cytosol] ⇌ dgpi_prot heparan sulfate [extracellular]. MAR09653, no gene assigned.
- ethanolamine-phosphate [endoplasmic reticulum] ⇌ ethanolamine-phosphate [cytosol]. MAR09634, no gene assigned.
- ethanolamine-phosphate [extracellular] ⇌ ethanolamine-phosphate [cytosol]. Transport of Ethanolamine Phosphate, no gene assigned.
- deoxycholoyl-CoA [endoplasmic reticulum] → deoxycholoyl-CoA [cytosol]. MAR09716, no gene assigned. Closed in the default model.
- phosphatidate-LD-PC pool [endoplasmic reticulum] → phosphatidate-LD-PC pool [cytosol]. MAR09724, no gene assigned. Closed in the default model.
- glycophosphatidylinositol-(GPI)-anchored-protein-precursor [endoplasmic reticulum] ⇌ glycophosphatidylinositol-(GPI)-anchored-protein-precursor [cytosol]. MAR09732, no gene assigned.
- glycophosphatidylinositol-(GPI)-anchored-protein-precursor [cytosol] ⇌ glycophosphatidylinositol-(GPI)-anchored-protein-precursor [extracellular]. MAR09731, no gene assigned.
- 10-formyl-THF [cytosol] ⇌ 10-formyl-THF [mitochondria]. 10-Formyltetrahydrofolate Mitochondrial Transport via Diffusion, no gene assigned. PMID 11375437.
- 5-hydroxy-L-tryptophan [cytosol] + ATP [cytosol] + H2O [cytosol] → 5-hydroxy-L-tryptophan [extracellular] + ADP [cytosol] + H+ [cytosol] + Pi [cytosol]. 5-Hydroxy-L-Tryptophan Secretion via Secretory Vesicle (ATP Driven) (EC 1.13.11.52), encoded by SLC18A1 or SLC18A2. PMID 12827358, 15383652. Closed in the default model.
- provitamin D3 [endoplasmic reticulum] → provitamin D3 [cytosol]. Cholesterol Precursor Intracellular Transport, no gene assigned. Closed in the default model.
- ATP [cytosol] + H2O [cytosol] + provitamin D3 [cytosol] → ADP [cytosol] + H+ [cytosol] + Pi [cytosol] + provitamin D3 [extracellular]. Transport of Cholesta-5, 7-Dien-3Beta-Ol, Active Transport (EC 3.1.1.4), no gene assigned. Closed in the default model.
- provitamin D3 [cytosol] ⇌ provitamin D3 [extracellular]. Transport of Cholesta-5, 7-Dien-3Beta-Ol, Diffusion (EC 3.1.1.4), no gene assigned.
- acetyl-CoA [cytosol] ⇌ acetyl-CoA [endoplasmic reticulum]. Acetyl Coenzyme A Transport, encoded by SLC33A1.
- (7Z,10Z,13Z,16Z)-docosatetraenoyl-CoA [cytosol] ⇌ (7Z,10Z,13Z,16Z)-docosatetraenoyl-CoA [peroxisome]. Fatty Acid Intracellular Transport, no gene assigned.
- adrenaline [cytosol] + ATP [cytosol] + H2O [cytosol] → ADP [cytosol] + adrenaline [extracellular] + H+ [cytosol] + Pi [cytosol]. Adrenaline Secretion via Secretory Vesicle (ATP Driven), encoded by SLC18A1 or SLC18A2. PMID 12827358, 15383652. Closed in the default model.
- ATP [cytosol] + H2O [cytosol] → ADP [cytosol] + H+ [lysosome] + Pi [cytosol]. V-Type ATPase, H+ Transporting, Lysosomal (EC 3.6.3.14), encoded by ((ATP6V0A4 and ATP6V0E1 and ATP6V0B and ATP6V0D2 and ATP6V0C) or (ATP6V0E1 and ATP6V0B and ATP6V0D2 and ATP6V0A2 and ATP6V0C) or (ATP6V0A4 and ATP6V0E1 and ATP6V0B and ATP6V0D1 and ATP6V0C) or (ATP6V0A1 and ATP6V0E1 and ATP6V0B and ATP6V0D2 and ATP6V0C) or (ATP6V0A1 and ATP6V0E1 and ATP6V0B and ATP6V0D1 and ATP6V0C) or (TCIRG1 and ATP6V0E1 and ATP6V0B and ATP6V0D1 and ATP6V0C) or (ATP6V0E1 and ATP6V0B and ATP6V0D1 and ATP6V0A2 and ATP6V0C) or (TCIRG1 and ATP6V0E1 and ATP6V0B and ATP6V0D2 and ATP6V0C)) and ((ATP6V1H and ATP6V1D and ATP6V1A and ATP6V1F and ATP6V1G1 and ATP6V1B2 and ATP6V1C1 and ATP6V1E2) or (ATP6V1H and ATP6V1D and ATP6V1A and ATP6V1B1 and ATP6V1F and ATP6V1G1 and ATP6V1C1 and ATP6V1E2) or (ATP6V1H and ATP6V1D and ATP6V1A and ATP6V1F and ATP6V1G1 and ATP6V1C2 and ATP6V1B2 and ATP6V1E2) or (ATP6V1H and ATP6V1D and ATP6V1A and ATP6V1F and ATP6V1E1 and ATP6V1G1 and ATP6V1B2 and ATP6V1C1) or (ATP6V1H and ATP6V1D and ATP6V1A and ATP6V1B1 and ATP6V1F and ATP6V1E1 and ATP6V1G1 and ATP6V1C1) or (ATP6V1H and ATP6V1D and ATP6V1A and ATP6V1F and ATP6V1B2 and ATP6V1C1 and ATP6V1G2 and ATP6V1E2) or (ATP6V1H and ATP6V1D and ATP6V1A and ATP6V1F and ATP6V1C2 and ATP6V1B2 and ATP6V1G2 and ATP6V1E2) or (ATP6V1H and ATP6V1D and ATP6V1A and ATP6V1F and ATP6V1E1 and ATP6V1B2 and ATP6V1C1 and ATP6V1G2) or (ATP6V1H and ATP6V1D and ATP6V1A and ATP6V1B1 and ATP6V1F and ATP6V1E1 and ATP6V1G3 and ATP6V1C1) or (ATP6V1H and ATP6V1D and ATP6V1A and ATP6V1F and ATP6V1C2 and ATP6V1B2 and ATP6V1G3 and ATP6V1E2) or (ATP6V1H and ATP6V1D and ATP6V1A and ATP6V1B1 and ATP6V1F and ATP6V1E1 and ATP6V1C2 and ATP6V1G2) or (ATP6V1H and ATP6V1D and ATP6V1A and ATP6V1B1 and ATP6V1F and ATP6V1C2 and ATP6V1G2 and ATP6V1E2) or (ATP6V1H and ATP6V1D and ATP6V1A and ATP6V1B1 and ATP6V1F and ATP6V1E1 and ATP6V1C1 and ATP6V1G2) or (ATP6V1H and ATP6V1D and ATP6V1A and ATP6V1F and ATP6V1B2 and ATP6V1G3 and ATP6V1C1 and ATP6V1E2) or (ATP6V1H and ATP6V1D and ATP6V1A and ATP6V1F and ATP6V1E1 and ATP6V1B2 and ATP6V1G3 and ATP6V1C1) or (ATP6V1H and ATP6V1D and ATP6V1A and ATP6V1B1 and ATP6V1F and ATP6V1C1 and ATP6V1G2 and ATP6V1E2) or (ATP6V1H and ATP6V1D and ATP6V1A and ATP6V1B1 and ATP6V1F and ATP6V1G3 and ATP6V1C1 and ATP6V1E2) or (ATP6V1H and ATP6V1D and ATP6V1A and ATP6V1F and ATP6V1E1 and ATP6V1C2 and ATP6V1B2 and ATP6V1G3) or (ATP6V1H and ATP6V1D and ATP6V1A and ATP6V1F and ATP6V1E1 and ATP6V1C2 and ATP6V1B2 and ATP6V1G2) or (ATP6V1H and ATP6V1D and ATP6V1A and ATP6V1B1 and ATP6V1F and ATP6V1E1 and ATP6V1C2 and ATP6V1G3) or (ATP6V1H and ATP6V1D and ATP6V1A and ATP6V1B1 and ATP6V1F and ATP6V1C2 and ATP6V1G3 and ATP6V1E2) or (ATP6V1H and ATP6V1D and ATP6V1A and ATP6V1B1 and ATP6V1F and ATP6V1G1 and ATP6V1C2 and ATP6V1E2) or (ATP6V1H and ATP6V1D and ATP6V1A and ATP6V1B1 and ATP6V1F and ATP6V1E1 and ATP6V1G1 and ATP6V1C2) or (ATP6V1H and ATP6V1D and ATP6V1A and ATP6V1F and ATP6V1E1 and ATP6V1G1 and ATP6V1C2 and ATP6V1B2)). PMID 10224039, 12628346.
- benzoate [extracellular] ⇌ benzoate [cytosol]. Benzoate Transport (Diffusion) (EC 3.5.1.6), no gene assigned.
- benzoate [cytosol] → benzoate [endoplasmic reticulum]. Benzene Transporter, Endoplasmic Reticulum, no gene assigned. Closed in the default model.
- benzoate [cytosol] ⇌ benzoate [mitochondria]. Intracellular Transport of Benzoate, no gene assigned.
- CDP-diacylglycerol-LD-PI pool [cytosol] → CDP-diacylglycerol-LD-PI pool [mitochondria]. Intracellular Transport (EC 1.1.1.197), no gene assigned. Closed in the default model.
- (7Z,10Z,13Z,16Z,19Z)-docosapentaenoyl-CoA [cytosol] → (7Z,10Z,13Z,16Z,19Z)-docosapentaenoyl-CoA [peroxisome]. Fatty Acid Intracellular Transport, no gene assigned. Closed in the default model.
- ceramide-1P pool [cytosol] → ceramide-1P pool [extracellular]. Crmp Hs Transport (EC 2.7.7.15), no gene assigned. PMID 15585321. Closed in the default model.
- 4,8-dimethylnonanoylcarnitine [peroxisome] ⇌ 4,8-dimethylnonanoylcarnitine [mitochondria]. Carnitine Transport Peroxisome to Mitochondria, no gene assigned. PMID 12814641, 15464416.
- glycochenodeoxycholate [peroxisome] ⇌ glycochenodeoxycholate [cytosol]. Bile Acid Intracellular Transport (EC 1.14.19.1), no gene assigned.
- glycochenodeoxycholate [cytosol] + lepidimoide [cytosol] → glycochenodeoxycholate [extracellular] + lepidimoide [extracellular]. MAR01859, no gene assigned. Closed in the default model.
- glycochenodeoxycholate [extracellular] ⇌ glycochenodeoxycholate [cytosol]. Bile Acid Intracellular Transport (EC 1.14.19.1), no gene assigned.
- dihydrofolate [cytosol] ⇌ dihydrofolate [mitochondria]. Dihydrofolate Reversible Mitochondrial Transport (EC 2.8.2.2), no gene assigned. PMID 11375437.
- farnesyl-PP [peroxisome] → farnesyl-PP [cytosol]. Lipid, Flip-Flop Intracellular Transport (EC 6.3.2.17), no gene assigned. PMID 12840657. Closed in the default model.
- farnesyl-PP [cytosol] ⇌ farnesyl-PP [endoplasmic reticulum]. Transport of Farnesyl Diphosphate into the Endoplasmic Reticulum, no gene assigned.
- farnesyl-PP [peroxisome] ⇌ farnesyl-PP [endoplasmic reticulum]. Lipid, Flip-Flop Intracellular Transport (EC 6.3.2.17), no gene assigned. PMID 12121718, 12840657, 14713247.
- Ley Glycolipid [extracellular] → Ley Glycolipid [cytosol]. Blood Group Intracellular Transport, no gene assigned. Closed in the default model.
- Ley Glycolipid [Golgi apparatus] → Ley Glycolipid [cytosol]. Blood Group Intracellular Transport, no gene assigned. Closed in the default model.
- Leb Glycolipid [extracellular] ⇌ Leb Glycolipid [cytosol]. Blood Group Intracellular Transport, no gene assigned.
- Leb Glycolipid [Golgi apparatus] ⇌ Leb Glycolipid [cytosol]. Blood Group Intracellular Transport (EC 3.2.1.51), no gene assigned.
- Galactosyl Glucosyl Ceramide [cytosol] ⇌ Galactosyl Glucosyl Ceramide [Golgi apparatus]. Transport of Galactosyl Glucosyl Ceramide (EC 3.2.1.23), no gene assigned.
- Galactosyl Glucosyl Ceramide [cytosol] ⇌ Galactosyl Glucosyl Ceramide [lysosome]. Transport of Galactosyl Glucosyl Ceramide (EC 3.2.1.23), no gene assigned.
- glycocholate [peroxisome] → glycocholate [cytosol]. Bile Acid Intracellular Transport, no gene assigned. Closed in the default model.
- glycocholate [cytosol] + lepidimoide [cytosol] → glycocholate [extracellular] + lepidimoide [extracellular]. MAR01852, encoded by SLC10A1. PMID 15975683. Closed in the default model.
- glycocholate [extracellular] + HCO3- [cytosol] → glycocholate [cytosol] + HCO3- [extracellular]. MAR08879, encoded by SLCO1A2 or SLCO1B3 or SLCO1B1. Closed in the default model.
- glycocholate [extracellular] → glycocholate [cytosol]. Bile Acid Intracellular Transport (EC 2.4.1.88), no gene assigned. Closed in the default model.
- GDP [cytosol] ⇌ GDP [Golgi apparatus]. Transport of Guanosine-5'-Diphosphate (EC 2.1.2.10), no gene assigned.
- (S)-Glycerate [cytosol] → (S)-Glycerate [extracellular]. Secretion of L-Glycerate (EC 1.2.3.5), no gene assigned. PMID 9604805.
- (2E)-hexadecenoyl-CoA [cytosol] → (2E)-hexadecenoyl-CoA [peroxisome]. Transport of Trans-Hexadec-2-Enoyl Coenzyme A, no gene assigned. Closed in the default model.
- ATP [cytosol] + H2O [cytosol] + K+ [extracellular] → ADP [cytosol] + H+ [extracellular] + K+ [cytosol] + Pi [cytosol]. H+/K+ Gastric/Non-Gastric P-ATPase And ABC ATPase (EC 3.6.3.10), encoded by ATP4A and ATP4B. PMID 2160952, 7900835. Closed in the default model.
- HMG-CoA [cytosol] ⇌ HMG-CoA [peroxisome]. Hydroxymethylglutaryl Coenzyme A Reversible Peroxisomal Transport, no gene assigned. PMID 14713247.
- H+ [cytosol] → H+ [endoplasmic reticulum]. H Transporter, Endoplasmic Reticulum, no gene assigned. Closed in the default model.
- H+ [cytosol] → H+ [peroxisome]. H Transporter, Peroxisome, no gene assigned. Closed in the default model.
- lactose [Golgi apparatus] → lactose [extracellular]. Lactose Transport from Golgi to Extracellular (Via Vesicle) (EC 1.14.13.9), no gene assigned. Closed in the default model.
- ATP [cytosol] + H2O [cytosol] + lipoic acid [extracellular] + Na+ [extracellular] → ADP [cytosol] + H+ [cytosol] + lipoic acid [cytosol] + Na+ [cytosol] + Pi [cytosol]. Transport of Lipoate  via Sodium Symport, encoded by SLC5A6. PMID 10329687, 10334869, 12646417, 15561972, 9516450.
- 2-lysolecithin pool [extracellular] ⇌ 2-lysolecithin pool [cytosol]. Lysophosphatidylcholine Transport, no gene assigned. PMID 9430701.
- 1-acylglycerol-3P pool [extracellular] → 1-acylglycerol-3P pool [cytosol]. Monoacylglycerol 2 Transport (EC 1.2.1.5), no gene assigned. PMID 10344773. Closed in the default model.
- Na+ [extracellular] → Na+ [cytosol]. Sodium Transport (Uniport), encoded by SLC5A1 or SLC5A5 or SLC5A3. PMID 10893432, 11024018, 11034615, 12679487, 12748858, 1372904, 15546855, 2490366, 7537337, 7789985, 8063771, 8559252, 8806637, 9341168. Closed in the default model.
- Na+ [cytosol] + NH4+ [extracellular] → Na+ [extracellular] + NH4+ [cytosol]. Sodium/Ammonium Proton Antiporter, encoded by SLC9A3 or SLC9A1 or SLC9A2. PMID 10444453, 12845533, 2536298, 2581505, 7631746, 8199403, 8595899. Closed in the default model.
- H+ [extracellular] + NH4+ [cytosol] ⇌ H+ [cytosol] + NH4+ [extracellular]. Transport of Ammonium ion via Proton Antiport (EC 2.7.4.6), encoded by RHAG or RHBG. PMID 10444453, 11024028, 12920597, 1417776, 14966114, 15284342, 8595899.
- octanoyl-CoA [cytosol] ⇌ octanoyl-CoA [peroxisome]. Fatty Acid Intracellular Transport, no gene assigned.
- oxalate [peroxisome] → oxalate [cytosol]. Oxalate Transport Out of Peroxisome (EC 4.1.1.23), no gene assigned. PMID 15240345. Closed in the default model.
- phosphatidate-LD-TAG pool [cytosol] → phosphatidate-LD-TAG pool [nucleus]. Phosphatidate Transport, Nuclear, no gene assigned. Closed in the default model.
- ATP [cytosol] + H2O [cytosol] + PC-LD pool [mitochondria] → ADP [cytosol] + H+ [cytosol] + PC-LD pool [cytosol] + Pi [cytosol]. Phosphatidylcholine Flippase (EC 3.6.3.1), encoded by ATP10A. PMID 10856717, 11353404.
- ATP [cytosol] + H2O [cytosol] + PC-LD pool [cytosol] → ADP [cytosol] + H+ [cytosol] + PC-LD pool [extracellular] + Pi [cytosol]. MAR00476, encoded by ABCB4 or ABCA1. PMID 16858612. Closed in the default model.
- PC-LD pool [cytosol] ⇌ PC-LD pool [Golgi apparatus]. MAR00734, no gene assigned.
- PC-LD pool [cytosol] → PC-LD pool [extracellular]. Transport of Phosphatidylcholine, no gene assigned.
- PC-LD pool [cytosol] → PC-LD pool [nucleus]. Phosphatidylcholine Scramblase, no gene assigned. Closed in the default model.
- Phytanate [extracellular] ⇌ Phytanate [cytosol]. Fatty Acid Transport via Diffusion (EC 1.14.99.1), no gene assigned.
- Pi [endoplasmic reticulum] → Pi [cytosol]. Phosphate Transport, Endoplasmic Reticulum, encoded by SLC37A4. PMID 11879177. Closed in the default model.
- Pi [cytosol] ⇌ Pi [peroxisome]. Phosphate Transporter, Peroxisome (EC 2.4.1.198), no gene assigned.
- 2(S)-pristanal [peroxisome] ⇌ 2(S)-pristanal [cytosol]. Transport of Pristanal, Peroxisomal, no gene assigned.
- pristanic acid [peroxisome] ⇌ pristanic acid [cytosol]. Transport of Pristanic Acid, Peroxisomal (EC 1.13.11.27), no gene assigned.
- ATP [cytosol] + H2O [cytosol] + pristanic acid [cytosol] → ADP [cytosol] + H+ [cytosol] + Pi [cytosol] + pristanic acid [extracellular]. Transport (ATP-Dependent) into Extracellular Space, no gene assigned. PMID 9831619, 5555776, 23104810.
- retinyl-ester [cytosol] → retinyl-ester [extracellular]. Fatty Acid Retinol Efflux, no gene assigned. PMID 1503811.
- Fatty Acid 9-Cis-Retinol [cytosol] → Fatty Acid 9-Cis-Retinol [extracellular]. Fatty Acid Retinol Efflux (9-Cis), no gene assigned. PMID 1503811. Closed in the default model.
- Protein-Linked Serine Or Threonine Residue (O-Glycosylation Site) [Golgi apparatus] → Protein-Linked Serine Or Threonine Residue (O-Glycosylation Site) [lysosome]. Ser/Thr Transport (from Golgi to Lysosome), no gene assigned. PMID 10811962, 11161786. Closed in the default model.
- taurocholate [peroxisome] → taurocholate [cytosol]. Bile Acid Intracellular Transport (EC 3.2.1.26), no gene assigned. Closed in the default model.
- taurochenodeoxycholate [peroxisome] → taurochenodeoxycholate [cytosol]. Bile Acid Intracellular Transport, no gene assigned. Closed in the default model.
- H2O [cytosol] + thiamin-P [extracellular] → H2O [extracellular] + thiamin-P [cytosol]. Thiamine Monophosphate Transport in via Anion Antiport, encoded by SLC19A1. PMID 10542220, 14770311. Closed in the default model.
- 2 H2O [mitochondria] + thiamin-PP [cytosol] → 2 H2O [cytosol] + thiamin-PP [mitochondria]. Thiamine Diphosphate Transport in via Anion Antiport, Mitochondria, no gene assigned. PMID 12014993. Closed in the default model.
- 3 H2O [extracellular] + thiamin-PPP [cytosol] → 3 H2O [cytosol] + thiamin-PPP [extracellular]. Thiamine Triphosphate Transport in via Anion Antiport, encoded by SLC19A1. PMID 10542220, 14770311.
- (5Z,8Z,11Z,14Z,17Z)-eicosapentaenoyl-CoA [cytosol] ⇌ (5Z,8Z,11Z,14Z,17Z)-eicosapentaenoyl-CoA [peroxisome]. Fatty Acid Intracellular Transport, no gene assigned.
- 26-hydroxycholesterol [endoplasmic reticulum] → 26-hydroxycholesterol [mitochondria]. 27 Hydroxy Cholesterol Transport, no gene assigned. Closed in the default model.
- 26-hydroxycholesterol [mitochondria] → 26-hydroxycholesterol [cytosol]. Transport of 26-Hydroxycholesterol, Intracellular, no gene assigned. Closed in the default model.
- 26-hydroxycholesterol [cytosol] → 26-hydroxycholesterol [extracellular]. Transport of 26-Hydroxycholesterol, Extracellular Space, within Lipoproteins, no gene assigned. PMID 10998465.
- cholest-5-ene-3beta,7alpha,24(S)-triol [endoplasmic reticulum] → cholest-5-ene-3beta,7alpha,24(S)-triol [cytosol]. 24 Trihydroxy Cholesterol Transport (EC 6.2.1.7), no gene assigned. Closed in the default model.
- cholest-5-ene-3beta,7alpha,24(S)-triol [cytosol] → cholest-5-ene-3beta,7alpha,24(S)-triol [extracellular]. 24 Trihydroxy Cholesterol Transport (EC 6.2.1.7), no gene assigned. Closed in the default model.
- cholest-5-ene-3beta,7alpha,25-triol [endoplasmic reticulum] → cholest-5-ene-3beta,7alpha,25-triol [cytosol]. 25 Trihydroxy Cholesterol Transport (EC 6.2.1.7), no gene assigned. Closed in the default model.
- cholest-5-ene-3beta,7alpha,25-triol [cytosol] → cholest-5-ene-3beta,7alpha,25-triol [extracellular]. 25 Trihydroxy Cholesterol Transport (EC 6.2.1.7), no gene assigned. Closed in the default model.
- cholest-5-ene-3beta,7alpha,27-triol [endoplasmic reticulum] → cholest-5-ene-3beta,7alpha,27-triol [cytosol]. 27 Trihydroxy Cholesterol Transport, no gene assigned. Closed in the default model.
- cholest-5-ene-3beta,7alpha,27-triol [cytosol] → cholest-5-ene-3beta,7alpha,27-triol [extracellular]. 27 Trihydroxy Cholesterol Transport, no gene assigned. Closed in the default model.
- arachidonate [lysosome] → arachidonate [endoplasmic reticulum]. Transport Reaction, no gene assigned. PMID 11023036, 12739169, 12856180, 12883891, 1554704, 18021224, 4553030, 793184, 8725559, 8781017. Closed in the default model.
- palmitate [lysosome] → palmitate [endoplasmic reticulum]. Transport Reaction, no gene assigned. PMID 11023036, 12739169, 12856180, 12883891, 1554704, 18021224, 4553030, 793184, 8725559, 8781017. Closed in the default model.
- stearidonic acid [lysosome] → stearidonic acid [endoplasmic reticulum]. Solute Carrier Family 27 (Fatty Acid Transporter), Member 5 Tcdb:4.C.1.1.5 Tcdb:4.C.1.1.8, encoded by SLC27A5. PMID 11023036, 12739169, 12856180, 12883891, 1554704, 18021224, 4553030, 793184, 8725559, 8781017. Closed in the default model.
- linoleate [lysosome] → linoleate [endoplasmic reticulum]. Vesicular Transport, no gene assigned. PMID 11023036, 12739169, 12856180, 12883891, 1554704, 18021224, 4553030, 793184, 8725559, 8781017. Closed in the default model.
- choloyl-CoA [endoplasmic reticulum] ⇌ choloyl-CoA [cytosol]. Postulated Transport Reaction, no gene assigned. PMID 10884298, 6469982.
- choloyl-CoA [cytosol] ⇌ choloyl-CoA [peroxisome]. MAR01656, no gene assigned. PMID 10884298, 6469982.
- choloyl-CoA [cytosol] + H+ [inner mitochondria] → choloyl-CoA [mitochondria] + H+ [mitochondria]. MAR07758, encoded by DBI.
- 25(R)DHCA-CoA [endoplasmic reticulum] + ATP [endoplasmic reticulum] + H2O [endoplasmic reticulum] → 25(R)DHCA-CoA [peroxisome] + ADP [endoplasmic reticulum] + H+ [endoplasmic reticulum] + Pi [endoplasmic reticulum]. Postulated Transport Reaction, no gene assigned. PMID 12543708, 17034878. Closed in the default model.
- ATP [peroxisome] + H2O [peroxisome] + taurocholate [peroxisome] → ADP [peroxisome] + H+ [peroxisome] + Pi [peroxisome] + taurocholate [extracellular]. Vesicular Transport, no gene assigned. PMID 12663868, 14716480, 15209530, 15297262, 1599411, 17416343, 9068608.
- ATP [peroxisome] + H2O [peroxisome] + taurochenodeoxycholate [peroxisome] → ADP [peroxisome] + H+ [peroxisome] + Pi [peroxisome] + taurochenodeoxycholate [extracellular]. Vesicular Transport, no gene assigned. PMID 15297262, 17416343. Closed in the default model.
- gamma-linolenate [lysosome] → gamma-linolenate [endoplasmic reticulum]. Vesicular Transport (EC 3.1.1.13), no gene assigned. PMID 11023036, 12739169, 12856180, 12883891, 1554704, 18021224, 4553030, 793184, 8725559, 8781017. Closed in the default model.
- oleate [lysosome] → oleate [endoplasmic reticulum]. Vesicular Transport (EC 3.1.1.13), no gene assigned. PMID 11023036, 12739169, 12856180, 12883891, 1554704, 18021224, 4553030, 793184, 8725559, 8781017. Closed in the default model.
- palmitolate [lysosome] → palmitolate [endoplasmic reticulum]. Vesicular Transport (EC 3.1.1.13), no gene assigned. PMID 11023036, 12739169, 12856180, 12883891, 1554704, 18021224, 4553030, 793184, 8725559, 8781017. Closed in the default model.
- linolenate [lysosome] → linolenate [endoplasmic reticulum]. Vesicular Transport, no gene assigned. PMID 11023036, 12739169, 12856180, 12883891, 1554704, 18021224, 4553030, 793184, 8725559, 8781017. Closed in the default model.
- dihomo-gamma-linolenate [lysosome] → dihomo-gamma-linolenate [endoplasmic reticulum]. Vesicular Transport, no gene assigned. PMID 11023036, 12739169, 12856180, 12883891, 1554704, 18021224, 4553030, 793184, 8725559, 8781017. Closed in the default model.
- formaldehyde [extracellular] ⇌ formaldehyde [cytosol]. Free Diffusion (EC 4.2.1.1), no gene assigned. PMID 10938543, 11493685, 12713833, 12747791, 14640555, 17259996, 17504134, 17826101, 7011879, 7672338.
- formaldehyde [cytosol] → formaldehyde [mitochondria]. MAR08532, no gene assigned. Closed in the default model.
- formaldehyde [cytosol] → formaldehyde [peroxisome]. MAR03867, no gene assigned. Closed in the default model.
- formaldehyde [cytosol] → formaldehyde [lysosome]. MAR08531, no gene assigned. Closed in the default model.
- Pi [cytosol] → Pi [extracellular]. Facilitated Diffusion (EC 4.2.1.1), no gene assigned. PMID 10938543, 11493685, 12713833, 12747791, 14640555, 17259996, 17504134, 17826101, 7011879, 7672338. Closed in the default model.
- palmitoleoyl-CoA [cytosol] → palmitoleoyl-CoA [mitochondria]. Postulated Transport Reaction (EC 2.3.1.86), no gene assigned. Closed in the default model.
- gamma-linolenoyl-CoA [cytosol] ⇌ gamma-linolenoyl-CoA [endoplasmic reticulum]. Utilized Transport, no gene assigned. PMID 10049700, 10574970, 11389679, 11557028, 11564694, 12824232, 12930836, 14574404, 16288981, 911815.
- dihomo-gamma-linolenoyl-CoA [cytosol] ⇌ dihomo-gamma-linolenoyl-CoA [endoplasmic reticulum]. Utilized Transport, no gene assigned. PMID 10049700, 10574970, 11389679, 11557028, 11564694, 12824232, 12930836, 14574404, 16288981, 911815.
- 1.5 Na+ [extracellular] + Pi [extracellular] ⇌ 1.5 Na+ [cytosol] + Pi [cytosol]. Phosphate Transport In/Out via Na+ Symporter, encoded by SLC20A1 or SLC20A2. PMID 12759754.
- O-acetylcarnitine [peroxisome] → O-acetylcarnitine [cytosol]. Transport of Acetylcarnitine from Peroxisomes to Cytosol, encoded by SLC25A20. PMID 11257506. Closed in the default model.
- O-acetylcarnitine [cytosol] → O-acetylcarnitine [mitochondria]. O-Acetylcarnintine Transport into Mitochondria via Diffusion (EC 3.1.3.2), encoded by SLC25A20. PMID 14598172, 977593. Closed in the default model.
- Na+ [cytosol] + O-acetylcarnitine [cytosol] ⇌ Na+ [extracellular] + O-acetylcarnitine [extracellular]. Transport of O-Acetylcarnitine, encoded by SLC22A5.
- O-acetylcarnitine [extracellular] → O-acetylcarnitine [cytosol]. Transport of Acetyl Carnitine, no gene assigned. Closed in the default model.
- 4,8-dimethylnonanoylcarnitine [peroxisome] → 4,8-dimethylnonanoylcarnitine [cytosol]. Transport of Dimethylnonanoylcarnitine from Peroxisomes to Cytosol, encoded by SLC25A20. Closed in the default model.
- (4Z,7Z,10Z,13Z,16Z)-docosapentaenoyl-CoA [cytosol] + ATP [cytosol] + H2O [cytosol] → (4Z,7Z,10Z,13Z,16Z)-docosapentaenoyl-CoA [peroxisome] + ADP [cytosol] + H+ [cytosol] + Pi [cytosol]. Transport of Docosapentenoylcoa into Peroxisomes., encoded by ABCD1 and ABCD2. PMID 18854420. Closed in the default model.
- ATP [cytosol] + H2O [cytosol] + 13-Docosenoyl Coenzyme A [cytosol] → ADP [cytosol] + H+ [cytosol] + Pi [cytosol] + 13-Docosenoyl Coenzyme A [peroxisome]. Transport of 13-Docosenoylcoa into Peroxisomes, encoded by ABCD1 and ABCD2. PMID 18854420. Closed in the default model.
- ATP [cytosol] + docosanoyl-CoA [cytosol] + H2O [cytosol] → ADP [cytosol] + docosanoyl-CoA [peroxisome] + H+ [cytosol] + Pi [cytosol]. Transport of Behenoylcoa into Peroxisomes, encoded by ABCD1 and ABCD2. PMID 18854420. Closed in the default model.
- (15Z)-tetracosenoyl-CoA [cytosol] + ATP [cytosol] + H2O [cytosol] → (15Z)-tetracosenoyl-CoA [peroxisome] + ADP [cytosol] + H+ [cytosol] + Pi [cytosol]. Transport of Nervonylcoa into Peroxisomes, encoded by ABCD1 and ABCD2. PMID 18854420. Closed in the default model.
- ATP [cytosol] + H2O [cytosol] + phytanoyl-CoA [cytosol] → ADP [cytosol] + H+ [cytosol] + phytanoyl-CoA [peroxisome] + Pi [cytosol]. Transport of Phytanoylcoa from Cytosol to Peroxisomes., encoded by ABCD3. PMID 11356164.
- (6Z,9Z,12Z,15Z)-octadecatetraenoyl-CoA [cytosol] + ATP [cytosol] + H2O [cytosol] → ADP [cytosol] + H+ [cytosol] + Pi [cytosol] + (6Z,9Z,12Z,15Z)-octadecatetraenoyl-CoA [peroxisome]. Transport of Stearidonylcoa into Peroxisomes., encoded by ABCD1.
- H+ [extracellular] + D-alanyl-D-alanine [extracellular] → H+ [cytosol] + D-alanyl-D-alanine [cytosol]. Transport of Alanylalanine by the Apical Pept1 Amino Acid Transporters, encoded by SLC15A1. PMID 7858848, 14965252, 14977407, 10330047.
- H+ [extracellular] + carnosine [extracellular] → carnosine [cytosol] + H+ [cytosol]. Transport of L-Carnosine by the Apical Pept1 Amino Acid Transporters, encoded by SLC15A1. PMID 7858848, 14965252, 14977407, 10330047. Closed in the default model.
- carnosine [extracellular] ⇌ carnosine [cytosol]. Transport of Carnosine, no gene assigned.
- Glycyl-Glycine [extracellular] → Glycyl-Glycine [cytosol]. Transport of Glycyl-Glycine by the Apical Pept1 Amino Acid Transporters, encoded by SLC15A1. PMID 7858848, 14965252, 14977407, 10330047.
- H+ [extracellular] + Glycyl-Phenylalanine [extracellular] → H+ [cytosol] + Glycyl-Phenylalanine [cytosol]. Transport of Glycylphenylalanine by the Apical Pept1 Amino Acid Transporters, encoded by SLC15A1. PMID 7858848, 14965252, 14977407, 10330047. Closed in the default model.
- H+ [extracellular] + Glycylsarcosine [extracellular] → H+ [cytosol] + Glycylsarcosine [cytosol]. Transport of Glycylsarcosine by the Apical Pept1 Amino Acid Transporters, encoded by SLC15A1. PMID 7858848, 14965252, 14977407, 10330047.
- H+ [lysosome] + histidine [lysosome] → H+ [cytosol] + histidine [cytosol]. Transport of L-Histidine by Hpt3 Or Hpt4 Peptide Transporters, encoded by SLC15A3 or SLC15A4. PMID 16289537, 12905028, 17681807.
- H+ [extracellular] + Leucyl-Glycine [extracellular] → H+ [cytosol] + Leucyl-Glycine [cytosol]. Transport of Leucylglycine by the Apical Pept1 Amino Acid Transporters, encoded by SLC15A1. PMID 7858848, 14965252, 14977407, 10330047. Closed in the default model.
- H2O + Leucyl-Glycine → glycine + leucine in the cytosol. Hydrolysis of Leucylglycine, no gene assigned. Closed in the default model.
- alpha-tocopherol [cytosol] + ATP [cytosol] + H2O [cytosol] → ADP [cytosol] + alpha-tocopherol [extracellular] + H+ [cytosol] + Pi [cytosol]. Efflux of Alpha-Tocopherol into the Lyphatics in Chylomicrons, encoded by ABCA1. PMID 15213020, 17320165. Closed in the default model.
- D-3-amino-isobutanoate [cytosol] ⇌ D-3-amino-isobutanoate [mitochondria]. Transport of 3Aib_D into Mitochondria, no gene assigned.
- SAH [mitochondria] ⇌ SAH [cytosol]. Diffusion of S-Adenosyl-L-Homocysteine, no gene assigned. PMID 8283303.
- ubiquinone [extracellular] ⇌ ubiquinone [cytosol]. Transport of Q10, no gene assigned.
- dATP [cytosol] → dATP [mitochondria]. Transport of dATP into Mitochondria, no gene assigned. PMID 16816105, 17403938.
- dCTP [cytosol] → dCTP [mitochondria]. Transport of dCTP into Mitochondria, no gene assigned. PMID 16816105, 17403938. Closed in the default model.
- dGTP [cytosol] → dGTP [mitochondria]. Transport of dGTP into Mitochondria, no gene assigned. PMID 16816105, 17403938. Closed in the default model.
- DHAP [mitochondria] → DHAP [cytosol]. Transport of Dihydroxyacetone Phosphate into Cytosol, no gene assigned. Closed in the default model.
- DHAP [cytosol] ⇌ DHAP [peroxisome]. MAR04393, no gene assigned. PMID 17045662.
- dTTP [cytosol] → dTTP [mitochondria]. Transport of dTTP into Mitochondria, no gene assigned. PMID 16816105, 17403938. Closed in the default model.
- H2O + FMN → Pi + riboflavin in the extracellular. Acid Phosphatase (FMN), Extracellular, encoded by ACP1 or ALPI.
- riboflavin [cytosol] ⇌ riboflavin [extracellular]. MAR06505, no gene assigned.
- ATP [cytosol] + H2O [cytosol] + riboflavin [extracellular] → ADP [cytosol] + H+ [cytosol] + Pi [cytosol] + riboflavin [cytosol]. MAR08730, encoded by SLC52A3. Closed in the default model.
- ATP [cytosol] + H2O [cytosol] + riboflavin [cytosol] → ADP [cytosol] + H+ [cytosol] + Pi [cytosol] + riboflavin [extracellular]. Secretion of Riboflavin, encoded by SLC52A1 or SLC52A2. PMID 21854757, 20463145. Closed in the default model.
- H+ [cytosol] + K+ [extracellular] → H+ [extracellular] + K+ [cytosol]. K Transport, no gene assigned. Closed in the default model.
- malate [peroxisome] → malate [cytosol]. Transport Reaction for Malate, no gene assigned. PMID 17173541. Closed in the default model.
- NAD+ [cytosol] → NAD+ [mitochondria]. Transport of NAD into Mitochondria, no gene assigned. Closed in the default model.
- H2O + pantetheine → pantothenate + cysteamine in the extracellular. (R)-Pantetheine Amidohydrolase, no gene assigned. Closed in the default model.
- O2 + cysteamine → H+ + hypotaurine in the extracellular. Cysteamine:Oxygen Oxidoreductase, Extracellular, no gene assigned. Closed in the default model.
- Na+ [extracellular] + pantothenate [extracellular] → Na+ [cytosol] + pantothenate [cytosol]. MAR04721, encoded by SLC5A6. PMID 10334869, 12603856, 17024033, 9516450. Closed in the default model.
- pantothenate [cytosol] → pantothenate [extracellular]. Release of Pantothenate, no gene assigned. PMID 21749321. Closed in the default model.
- ATP [cytosol] + H2O [cytosol] + 2 Na+ [extracellular] + pantothenate [extracellular] → ADP [cytosol] + H+ [cytosol] + 2 Na+ [cytosol] + pantothenate [cytosol] + Pi [cytosol]. MAR08930, encoded by SLC5A6. Closed in the default model.
- pantothenate [extracellular] ⇌ pantothenate [cytosol]. Transport of (R)-Pantothenate, no gene assigned.
- 2 Na+ [extracellular] + pantothenate [extracellular] → 2 Na+ [cytosol] + pantothenate [cytosol]. MAR09607, encoded by SLC5A6. Closed in the default model.
- ATP [cytosol] + H2O [cytosol] + Na+ [extracellular] + pantothenate [extracellular] → ADP [cytosol] + H+ [cytosol] + Na+ [cytosol] + pantothenate [cytosol] + Pi [cytosol]. Pantothenate Sodium Symporter Ii, encoded by SLC5A6. PMID 10329687, 10334869, 12646417, 15561972, 9516450. Closed in the default model.
- PPi [cytosol] ⇌ PPi [mitochondria]. Diphopshate Transporter, Mitochondrial, no gene assigned.
- ATP + H+ + phosphopantetheine → PPi + dephospho-CoA in the extracellular. Phosphopantetheine Adenylyltransferase, Extracellular, no gene assigned. Closed in the default model.
- ubiquinol [cytosol] ⇌ ubiquinol [extracellular]. Transport of Ubiquinol into Lymph, no gene assigned. PMID 17482886.
- S-Sulfo-L-Cysteine [cytosol] → S-Sulfo-L-Cysteine [extracellular]. Secretion of Sulfocysteine into Extracellular Space, no gene assigned. PMID 2621485. Closed in the default model.
- ubiquinol [mitochondria] → ubiquinol [cytosol]. Transport of Ubiquinol into Cytosol, no gene assigned. Closed in the default model.
- ubiquinone [cytosol] ⇌ ubiquinone [mitochondria]. Transport of Ubiquinone into Mitochondria, no gene assigned.
- 4-hydroxyphenylpyruvate [extracellular] ⇌ 4-hydroxyphenylpyruvate [cytosol]. Transport of 3- (4-Hydroxyphenyl)Pyruvate, no gene assigned.
- 4-hydroxyphenylpyruvate [cytosol] + H+ [cytosol] → 4-hydroxyphenylpyruvate [mitochondria] + H+ [mitochondria]. MAR06781, no gene assigned. Closed in the default model.
- 3-methyl-2-oxobutyrate [extracellular] ⇌ 3-methyl-2-oxobutyrate [cytosol]. Transport of 3-Methyl-2-Oxobutanoate, no gene assigned.
- 3-methyl-2-oxobutyrate [cytosol] ⇌ 3-methyl-2-oxobutyrate [mitochondria]. MAR03746, no gene assigned.
- 3-methyl-2-oxobutyrate [cytosol] + H+ [cytosol] → 3-methyl-2-oxobutyrate [mitochondria] + H+ [mitochondria]. 3-Methyl-2-Oxobutanoate Mitochondrial Transport via Proton Symport, no gene assigned. PMID 8428987. Closed in the default model.
- 2-oxo-3-methylvalerate [extracellular] ⇌ 2-oxo-3-methylvalerate [cytosol]. Transport of 3-Methyl-2-Oxopentanoate, no gene assigned.
- 2-oxo-3-methylvalerate [cytosol] + H+ [cytosol] → 2-oxo-3-methylvalerate [mitochondria] + H+ [mitochondria]. MAR08093, no gene assigned. Closed in the default model.
- 4-methyl-2-oxopentanoate [extracellular] ⇌ 4-methyl-2-oxopentanoate [cytosol]. Transport of 4-Methyl-2-Oxopentanoate, no gene assigned.
- 4-methyl-2-oxopentanoate [cytosol] + H+ [cytosol] → 4-methyl-2-oxopentanoate [mitochondria] + H+ [mitochondria]. MAR08099, no gene assigned. Closed in the default model.
- 5-methylthioadenosine [extracellular] ⇌ 5-methylthioadenosine [cytosol]. Transport of 5-S-Methyl-5-Thioadenosine, no gene assigned.
- 2 Na+ [extracellular] + 5-oxoproline [extracellular] ⇌ 5-oxoproline [cytosol] + 2 Na+ [cytosol]. Transport of 5-Oxoprolinate, no gene assigned.
- SAH [extracellular] → SAH [cytosol]. Transport of S-Adenosyl-L-Homocysteine, no gene assigned. Closed in the default model.
- AICAR [extracellular] ⇌ AICAR [cytosol]. Transport of 5-Amino-1- (5-Phospho-D-Ribosyl)Imidazole-4-Carboxamide (EC 1.1.1.44), no gene assigned.
- anthranilate [extracellular] ⇌ anthranilate [cytosol]. Transport of Anthranilate, no gene assigned.
- N-carbamoyl-L-aspartate [extracellular] → N-carbamoyl-L-aspartate [cytosol]. Transport of N-Carbamoyl-L-Aspartate, no gene assigned. Closed in the default model.
- Na+ [extracellular] + glyceraldehyde [extracellular] ⇌ glyceraldehyde [cytosol] + Na+ [cytosol]. Transport of Glyceraldehyde, no gene assigned.
- H+ [extracellular] + 3-ureidopropionate [extracellular] → 3-ureidopropionate [cytosol] + H+ [cytosol]. Transport of 3-Ureidopropionate, no gene assigned. Closed in the default model.
- 3-ureidopropionate [extracellular] → 3-ureidopropionate [cytosol]. Transport of 3-Ureidopropionate, no gene assigned. Closed in the default model.
- 4-hydroxy-2-quinolinecarboxylic acid [extracellular] → 4-hydroxy-2-quinolinecarboxylic acid [cytosol]. Transport of Kynurenic Acid, no gene assigned. Closed in the default model.
- 3-hydroxyanthranilate [extracellular] ⇌ 3-hydroxyanthranilate [cytosol]. Transport of 3-Hydroxyanthranilate, no gene assigned.
- 2-phospho-D-glycerate [extracellular] ⇌ 2-phospho-D-glycerate [cytosol]. Transport of 2-Phospho-D-Glycerate, no gene assigned.
- phosphocholine [extracellular] ⇌ phosphocholine [cytosol]. Transport of Choline Phosphate, no gene assigned.
- phosphocholine [cytosol] → phosphocholine [lysosome]. MAR08244, no gene assigned. Closed in the default model.
- phosphocholine [cytosol] → phosphocholine [Golgi apparatus]. MAR08243, no gene assigned. Closed in the default model.
- phosphocholine [cytosol] → phosphocholine [nucleus]. Choline Phosphate Intracellular Transport, no gene assigned. Closed in the default model.
- L-cystathionine [extracellular] ⇌ L-cystathionine [cytosol]. Transport of Cystine, no gene assigned.
- dCMP [extracellular] → dCMP [cytosol]. Transport of dCMP, no gene assigned. Closed in the default model.
- dCMP [mitochondria] ⇌ dCMP [cytosol]. DCMPtm, no gene assigned.
- DHAP [extracellular] → DHAP [cytosol]. Transport of Dihydroxyacetone Phosphate, no gene assigned. Closed in the default model.
- dimethylglycine [extracellular] ⇌ dimethylglycine [cytosol]. Transport of Dimethylglycine, no gene assigned.
- dimethylglycine [cytosol] → dimethylglycine [mitochondria]. MAR08438, no gene assigned. Closed in the default model.
- fumarate [extracellular] ⇌ fumarate [cytosol]. Transport of Fumarate, no gene assigned.
- fumarate [cytosol] + Pi [mitochondria] → fumarate [mitochondria] + Pi [cytosol]. MAR03971, encoded by SLC25A10. Closed in the default model.
- fumarate [cytosol] + thiosulfate [mitochondria] → fumarate [mitochondria] + thiosulfate [cytosol]. MAR06521, encoded by SLC25A10. Closed in the default model.
- fumarate [cytosol] + sulfate [mitochondria] → fumarate [mitochondria] + sulfate [cytosol]. MAR08742, encoded by SLC25A10. Closed in the default model.
- sn-glycerol-3-PC [extracellular] ⇌ sn-glycerol-3-PC [cytosol]. Transport of Glycerophosphocholine, no gene assigned.
- glucuronate [extracellular] ⇌ glucuronate [cytosol]. Transport of D-Glucuronate, no gene assigned.
- glucuronate [cytosol] + H+ [cytosol] ⇌ glucuronate [lysosome] + H+ [lysosome]. MAR08887, encoded by SLC17A5.
- glucuronate [cytosol] → glucuronate [endoplasmic reticulum]. MAR08886, no gene assigned. Closed in the default model.
- xanthine [extracellular] ⇌ xanthine [cytosol]. Transport of Xanthine, no gene assigned.
- xanthine [cytosol] → xanthine [peroxisome]. MAR04647, no gene assigned. Closed in the default model.
- xanthosine-5-phosphate [extracellular] → xanthosine-5-phosphate [cytosol]. Transport of XMP, no gene assigned. Closed in the default model.
- xanthosine [extracellular] ⇌ xanthosine [cytosol]. Transport of Xanthosine, no gene assigned.
- 3-phospho-D-glycerate [extracellular] ⇌ 3-phospho-D-glycerate [cytosol]. Transport of 3-Phospho-D-Glycerate, no gene assigned.